Organism: Saccharomyces cerevisiae
Category: Metabolic

## Reactions and transport
1. Hydrogen Ion + Glycerone phosphate + NADPH => NADP + Glycerol 3-phosphate
2. (2E)-Hexadecenoyl-CoA + Glycerol 3-phosphate => Coenzyme A + 1-palmitoylglycerol 3-phosphate; catalysed by Glycerol-3-phosphate O-acyltransferase (GPT2, SCT1)
3. Palmityl-CoA + 1-palmitoylglycerol 3-phosphate => Coenzyme A + PA(12:0/14:0); catalysed by oleoyl-CoA: lysophosphatidate acyltransferase (LOA1, ALE1, TGL4, SLC1, TGL5)
4. Transport: PA(12:0/14:0) [Mitochondrial Outer Membrane] => PA(12:0/14:0) [Inner Membrane]; transporter: Ups1/Mdm35p heterodimer (UPS1, MDM35)
5. Transport: PA(12:0/14:0) [Endoplasmic Reticulum] => PA(12:0/14:0) [Mitochondrial Outer Membrane]; transporter: ERMES COMPLEX (MMM1, MDM12, MDM10, MDM34)
6. Cytidine triphosphate + Hydrogen Ion + PA(12:0/14:0) => CDP-DG(12:0/14:0) + Pyrophosphate; catalysed by Phosphatidate cytidylyltransferase (CDS1, TAM41); EC 2.7.7.41
7. CDP-DG(12:0/14:0) + Glycerol 3-phosphate => Cytidine monophosphate + PGP(16:0/16:0) + Hydrogen Ion; catalysed by CDP-diacylglycerol--glycerol-3-phosphate 3-phosphatidyltransferase (PGS1); EC 2.7.8.5
8. Water + PGP(16:0/16:0) => PG(16:0/16:0) + Phosphate; catalysed by Phosphatidylglycerophosphatase GEP4, mitochondrial (GEP4); EC 3.1.3.27
9. PG(16:0/16:0) + CDP-DG(15:0/25:1(11Z)) => Cytidine monophosphate + CL(12:0/14:0/15:0/25:1(11Z)) + Hydrogen Ion; catalysed by Cardiolipin synthase (CMP-forming) (CRD1); EC 2.7.8.41
10. CL(12:0/14:0/15:0/25:1(11Z)) => CL(12:0/14:0/15:0/25:1(11Z)) (the change is not specified)
11. CL(12:0/14:0/15:0/25:1(11Z)) => 1-MLCL(0:0/16:0/16:0/16:0); catalysed by lipase Cldp1 (CENPK1137D_3078)
12. 1-MLCL(0:0/16:0/16:0/16:0) => 2-MLCL(16:0/16:0/16:0/0:0)
13. 2-MLCL(16:0/16:0/16:0/0:0) => 2-MLCL(16:0/16:0/16:0/0:0) (the change is not specified)
14. 2-MLCL(16:0/16:0/16:0/0:0) => CL(12:0/14:0/15:0/25:1(11Z)); catalysed by transacylase Taz1p (CENPK1137D_1833)

## Proteins
Glycerol-3-phosphate O-acyltransferase 2 (GPT2, P36148); Glycerol-3-phosphate O-acyltransferase 1 (SCT1, P32784); acyl-CoA:lyso-phospholipid acyltransferase (ALE1, Q08548); Probable 1-acyl-sn-glycerol-3-phosphate acyltransferase (SLC1, P33333); Lipase 4 (TGL4, P36165); Lysophosphatidic acid:oleoyl-CoA acyltransferase 1 (LOA1, Q06508); Lipase 5 (TGL5, Q12043); CDP-diacylglycerol--glycerol-3-phosphate 3-phosphatidyltransferase (PGS1, P25578); Phosphatidate cytidylyltransferase, mitochondrial (TAM41, P53230); Phosphatidylglycerophosphatase GEP4, mitochondrial (GEP4, P38812); Protein UPS1, mitochondrial (UPS1, Q05776); Mitochondrial distribution and morphology protein 34 (MDM34, P53083); Phosphatidate cytidylyltransferase (CDS1, P38221); Mitochondrial distribution and morphology protein 35 (MDM35, O60200); Maintenance of mitochondrial morphology protein 1 (MMM1, P41800); Mitochondrial distribution and morphology protein 10 (MDM10, P18409); Mitochondrial distribution and morphology protein 12 (MDM12, Q92328); Cardiolipin synthase (CMP-forming) (CRD1, Q07560); lipase Cldp1 (CENPK1137D_3078, N1P9W4); transacylase Taz1p (CENPK1137D_1833, N1NWI7)

## Metabolites
(2E)-Hexadecenoyl-CoA; 1-MLCL(0:0/16:0/16:0/16:0); 1-palmitoylglycerol 3-phosphate; 2-MLCL(16:0/16:0/16:0/0:0); CDP-DG(12:0/14:0); CDP-DG(15:0/25:1(11Z)); CL(12:0/14:0/15:0/25:1(11Z)); Coenzyme A; Cytidine monophosphate; Cytidine triphosphate; Glycerol 3-phosphate; Glycerone phosphate; Hydrogen Ion; NADP; NADPH; PA(12:0/14:0); PG(16:0/16:0); PGP(16:0/16:0); Palmityl-CoA; Phosphate; Pyrophosphate; Water

## Summary
The biosynthesis of cardiolipin (CL) begins in the endoplasmic reticulum. Glycerone phosphate interacts with an NADPH resulting in the release of NADP and glycerol 3-phosphate. Glycerol 3-phosphate reacts with glycerol-3-phosphate O-acyltransferase resulting in the release of 1-acyl-sn-glycerol 3-phosphate (lysophosphatidic acid or LysoPA). The resulting compound reacts with an acyl-CoA via lysophosphatidate acyltransferase, resulting in the release of a phosphatidic acid (PA or 1,2-diacyl-sn-glycerol 3-phosphate). Phosphatidic acid is transported to the mitochondrial outer membrane. Once in, it gets transported into the mitochondrial inner membrane. The phosphatidic acid reacts with cytidine triphosphate through a phosphatidate cytidyltransferase resulting in the release of a CDP-diacylglycerol (CDP-DG). The resulting compound reacts with a glycerol 3-phosphate through a CDP-diacylglycerol-glycerol-3-phosphate 3-phosphatidyltransferase resulting in the release of cytidine monophosphate and phosphatidylglycerophosphate (PGP). PGP reacts with phosphatidylglycerophosphatase GEP4 resulting in the release of phosphatidylglycerol (PG). PG reacts with a CDP-DG through a cardiolipin synthase resulting in the release of CL and cytidine monophosphate. Cardiolipin remodelling begins with the removal of an acyl chain to form 1-monolysocardiolipin (1-MLCL) via the lipase Cld1p. This is followed by the enzyme Taz1p transferring an acyl chain from a phospholipid (e.g. phosphatidylcholine) to reform cardiolipin.

Pathway: Cardiolipin Biosynthesis CL(12:0/14:0/15:0/25:1(11Z)) (SMP0005372, PW006170)